Pathway: Metabolic pathways - Microbulbifer hydrolyticus (part 1 of 8)
KEGG pathway mhyd01100
Organism: Microbulbifer hydrolyticus (Prokaryotes > Bacteria > other Gammaproteobacteria > Microbulbifer)
The steps and any description are KEGG's general ones. This genome's genes are matched to them by orthology.
Class: Pathway map

[Fatty acid biosynthesis, elongation (module M00083, complete in this genome)]
Step 1: Acetyl-[acyl-carrier protein] + Malonyl-[acyl-carrier protein] <=> Acetoacetyl-[acp]. Acetyl-[acyl-carrier protein] + Malonyl-[acyl-carrier protein] <=> Acetoacetyl-[acp] + CO2 + Acyl-carrier protein (R04355, EC 2.3.1.179, 2.3.1.41). Catalysed by 3-oxoacyl-[acyl-carrier-protein] synthase I: fabB (GTQ55_14560); 3-oxoacyl-[acyl-carrier-protein] synthase II: fabF (GTQ55_09405).
Step 2: Acetoacetyl-[acp] <=> (3R)-3-Hydroxybutanoyl-[acyl-carrier protein]. (3R)-3-Hydroxybutanoyl-[acyl-carrier protein] + NADP+ <=> Acetoacetyl-[acp] + NADPH + H+ (R04533, EC 1.1.1.100). Catalysed by 3-oxoacyl-[acyl-carrier protein] reductase: GTQ55_05965, GTQ55_08280, fabG (GTQ55_09415).
Step 3: (3R)-3-Hydroxybutanoyl-[acyl-carrier protein] <=> But-2-enoyl-[acyl-carrier protein]. (3R)-3-Hydroxybutanoyl-[acyl-carrier protein] <=> But-2-enoyl-[acyl-carrier protein] + H2O (R04428, EC 4.2.1.59). Catalysed by 3-hydroxyacyl-[acyl-carrier protein] dehydratase / trans-2-decenoyl-[acyl-carrier protein] isomerase: fabA (GTQ55_14555); 3-hydroxyacyl-[acyl-carrier-protein] dehydratase: fabZ (GTQ55_11350).
Step 4: But-2-enoyl-[acyl-carrier protein] <=> Butyryl-[acp]. Butyryl-[acp] + NAD+ <=> But-2-enoyl-[acyl-carrier protein] + NADH + H+ (R04429, EC 1.3.1.9). Catalysed by enoyl-[acyl-carrier protein] reductase / trans-2-enoyl-CoA reductase (NAD+): fabV (GTQ55_13585).
Step 5: Butyryl-[acp] + Malonyl-[acyl-carrier protein] <=> 3-Oxohexanoyl-[acp]. Butyryl-[acp] + Malonyl-[acyl-carrier protein] <=> 3-Oxohexanoyl-[acp] + CO2 + Acyl-carrier protein (R04952, EC 2.3.1.179, 2.3.1.41). Catalysed by 3-oxoacyl-[acyl-carrier-protein] synthase I: fabB; 3-oxoacyl-[acyl-carrier-protein] synthase II: fabF.
Step 6: 3-Oxohexanoyl-[acp] <=> (3R)-3-Hydroxyhexanoyl-[acyl-carrier protein]. (3R)-3-Hydroxyhexanoyl-[acyl-carrier protein] + NADP+ <=> 3-Oxohexanoyl-[acp] + NADPH + H+ (R04953, EC 1.1.1.100). Catalysed by 3-oxoacyl-[acyl-carrier protein] reductase: GTQ55_05965, GTQ55_08280, fabG.
Step 7: (3R)-3-Hydroxyhexanoyl-[acyl-carrier protein] <=> trans-Hex-2-enoyl-[acp]. (3R)-3-Hydroxyhexanoyl-[acyl-carrier protein] <=> trans-Hex-2-enoyl-[acp] + H2O (R04954, EC 4.2.1.59). Catalysed by 3-hydroxyacyl-[acyl-carrier protein] dehydratase / trans-2-decenoyl-[acyl-carrier protein] isomerase: fabA; 3-hydroxyacyl-[acyl-carrier-protein] dehydratase: fabZ.
Step 8: trans-Hex-2-enoyl-[acp] <=> Hexanoyl-[acp]. Hexanoyl-[acp] + NAD+ <=> trans-Hex-2-enoyl-[acp] + NADH + H+ (R04955, EC 1.3.1.9). Catalysed by enoyl-[acyl-carrier protein] reductase / trans-2-enoyl-CoA reductase (NAD+): fabV.
Step 9: Hexanoyl-[acp] + Malonyl-[acyl-carrier protein] <=> 3-Oxooctanoyl-[acp]. Hexanoyl-[acp] + Malonyl-[acyl-carrier protein] <=> 3-Oxooctanoyl-[acp] + CO2 + Acyl-carrier protein (R04957, EC 2.3.1.179, 2.3.1.41). Catalysed by 3-oxoacyl-[acyl-carrier-protein] synthase I: fabB; 3-oxoacyl-[acyl-carrier-protein] synthase II: fabF.
Step 10: 3-Oxooctanoyl-[acp] <=> (3R)-3-Hydroxyoctanoyl-[acyl-carrier protein]. (3R)-3-Hydroxyoctanoyl-[acyl-carrier protein] + NADP+ <=> 3-Oxooctanoyl-[acp] + NADPH + H+ (R04536, EC 1.1.1.100). Catalysed by 3-oxoacyl-[acyl-carrier protein] reductase: GTQ55_05965, GTQ55_08280, fabG.
Step 11: (3R)-3-Hydroxyoctanoyl-[acyl-carrier protein] <=> trans-Oct-2-enoyl-[acp]. (3R)-3-Hydroxyoctanoyl-[acyl-carrier protein] <=> trans-Oct-2-enoyl-[acp] + H2O (R04537, EC 4.2.1.59). Catalysed by 3-hydroxyacyl-[acyl-carrier protein] dehydratase / trans-2-decenoyl-[acyl-carrier protein] isomerase: fabA; 3-hydroxyacyl-[acyl-carrier-protein] dehydratase: fabZ.
Step 12: trans-Oct-2-enoyl-[acp] <=> Octanoyl-[acp]. Octanoyl-[acp] + NAD+ <=> trans-Oct-2-enoyl-[acp] + NADH + H+ (R04958, EC 1.3.1.9). Catalysed by enoyl-[acyl-carrier protein] reductase / trans-2-enoyl-CoA reductase (NAD+): fabV.
Step 13: Octanoyl-[acp] + Malonyl-[acyl-carrier protein] <=> 3-Oxodecanoyl-[acp]. Octanoyl-[acp] + Malonyl-[acyl-carrier protein] <=> 3-Oxodecanoyl-[acp] + CO2 + Acyl-carrier protein (R04960, EC 2.3.1.179, 2.3.1.41). Catalysed by 3-oxoacyl-[acyl-carrier-protein] synthase I: fabB; 3-oxoacyl-[acyl-carrier-protein] synthase II: fabF.
Step 14: 3-Oxodecanoyl-[acp] <=> (3R)-3-Hydroxydecanoyl-[acyl-carrier protein]. (3R)-3-Hydroxydecanoyl-[acyl-carrier protein] + NADP+ <=> 3-Oxodecanoyl-[acp] + NADPH (R04534, EC 1.1.1.100). Catalysed by 3-oxoacyl-[acyl-carrier protein] reductase: GTQ55_05965, GTQ55_08280, fabG.
Step 15: (3R)-3-Hydroxydecanoyl-[acyl-carrier protein] <=> trans-Dec-2-enoyl-[acp]. (3R)-3-Hydroxydecanoyl-[acyl-carrier protein] <=> trans-Dec-2-enoyl-[acp] + H2O (R04535, EC 4.2.1.59). Catalysed by 3-hydroxyacyl-[acyl-carrier protein] dehydratase / trans-2-decenoyl-[acyl-carrier protein] isomerase: fabA; 3-hydroxyacyl-[acyl-carrier-protein] dehydratase: fabZ.
Step 16: trans-Dec-2-enoyl-[acp] <=> Decanoyl-[acp]. Decanoyl-[acp] + NAD+ <=> trans-Dec-2-enoyl-[acp] + NADH + H+ (R04961, EC 1.3.1.9). Catalysed by enoyl-[acyl-carrier protein] reductase / trans-2-enoyl-CoA reductase (NAD+): fabV.
Step 17: Decanoyl-[acp] + Malonyl-[acyl-carrier protein] <=> 3-Oxododecanoyl-[acp]. Decanoyl-[acp] + Malonyl-[acyl-carrier protein] <=> 3-Oxododecanoyl-[acp] + CO2 + Acyl-carrier protein (R04963, EC 2.3.1.179, 2.3.1.41). Catalysed by 3-oxoacyl-[acyl-carrier-protein] synthase I: fabB; 3-oxoacyl-[acyl-carrier-protein] synthase II: fabF.
Step 18: 3-Oxododecanoyl-[acp] <=> (3R)-3-Hydroxydodecanoyl-[acyl-carrier protein]. (3R)-3-Hydroxydodecanoyl-[acyl-carrier protein] + NADP+ <=> 3-Oxododecanoyl-[acp] + NADPH + H+ (R04964, EC 1.1.1.100). Catalysed by 3-oxoacyl-[acyl-carrier protein] reductase: GTQ55_05965, GTQ55_08280, fabG.
Step 19: (3R)-3-Hydroxydodecanoyl-[acyl-carrier protein] <=> trans-Dodec-2-enoyl-[acp]. (3R)-3-Hydroxydodecanoyl-[acyl-carrier protein] <=> trans-Dodec-2-enoyl-[acp] + H2O (R04965, EC 4.2.1.59). Catalysed by 3-hydroxyacyl-[acyl-carrier protein] dehydratase / trans-2-decenoyl-[acyl-carrier protein] isomerase: fabA; 3-hydroxyacyl-[acyl-carrier-protein] dehydratase: fabZ.
Step 20: trans-Dodec-2-enoyl-[acp] <=> Dodecanoyl-[acyl-carrier protein]. Dodecanoyl-[acyl-carrier protein] + NAD+ <=> trans-Dodec-2-enoyl-[acp] + NADH + H+ (R04724, EC 1.3.1.9). Catalysed by enoyl-[acyl-carrier protein] reductase / trans-2-enoyl-CoA reductase (NAD+): fabV.
Step 21: Dodecanoyl-[acyl-carrier protein] + Malonyl-[acyl-carrier protein] <=> 3-Oxotetradecanoyl-[acp]. Dodecanoyl-[acyl-carrier protein] + Malonyl-[acyl-carrier protein] <=> 3-Oxotetradecanoyl-[acp] + CO2 + Acyl-carrier protein (R04726, EC 2.3.1.179, 2.3.1.41). Catalysed by 3-oxoacyl-[acyl-carrier-protein] synthase I: fabB; 3-oxoacyl-[acyl-carrier-protein] synthase II: fabF.
Step 22: 3-Oxotetradecanoyl-[acp] <=> (3R)-3-Hydroxytetradecanoyl-[acyl-carrier protein]. (3R)-3-Hydroxytetradecanoyl-[acyl-carrier protein] + NADP+ <=> 3-Oxotetradecanoyl-[acp] + NADPH + H+ (R04566, EC 1.1.1.100). Catalysed by 3-oxoacyl-[acyl-carrier protein] reductase: GTQ55_05965, GTQ55_08280, fabG.
Step 23: (3R)-3-Hydroxytetradecanoyl-[acyl-carrier protein] <=> trans-Tetradec-2-enoyl-[acp]. (3R)-3-Hydroxytetradecanoyl-[acyl-carrier protein] <=> trans-Tetradec-2-enoyl-[acp] + H2O (R04568, EC 4.2.1.59). Catalysed by 3-hydroxyacyl-[acyl-carrier protein] dehydratase / trans-2-decenoyl-[acyl-carrier protein] isomerase: fabA; 3-hydroxyacyl-[acyl-carrier-protein] dehydratase: fabZ.
Step 24: trans-Tetradec-2-enoyl-[acp] <=> Tetradecanoyl-[acp]. Tetradecanoyl-[acp] + NAD+ <=> trans-Tetradec-2-enoyl-[acp] + NADH + H+ (R04966, EC 1.3.1.9). Catalysed by enoyl-[acyl-carrier protein] reductase / trans-2-enoyl-CoA reductase (NAD+): fabV.
Step 25: Tetradecanoyl-[acp] + Malonyl-[acyl-carrier protein] <=> 3-Oxohexadecanoyl-[acp]. Tetradecanoyl-[acp] + Malonyl-[acyl-carrier protein] <=> 3-Oxohexadecanoyl-[acp] + CO2 + Acyl-carrier protein (R04968, EC 2.3.1.179, 2.3.1.41). Catalysed by 3-oxoacyl-[acyl-carrier-protein] synthase I: fabB; 3-oxoacyl-[acyl-carrier-protein] synthase II: fabF.
Step 26: 3-Oxohexadecanoyl-[acp] <=> (3R)-3-Hydroxypalmitoyl-[acyl-carrier protein]. (3R)-3-Hydroxypalmitoyl-[acyl-carrier protein] + NADP+ <=> 3-Oxohexadecanoyl-[acp] + NADPH + H+ (R04543, EC 1.1.1.100). Catalysed by 3-oxoacyl-[acyl-carrier protein] reductase: GTQ55_05965, GTQ55_08280, fabG.
Step 27: (3R)-3-Hydroxypalmitoyl-[acyl-carrier protein] <=> trans-Hexadec-2-enoyl-[acp]. (3R)-3-Hydroxypalmitoyl-[acyl-carrier protein] <=> trans-Hexadec-2-enoyl-[acp] + H2O (R04544, EC 4.2.1.59). Catalysed by 3-hydroxyacyl-[acyl-carrier protein] dehydratase / trans-2-decenoyl-[acyl-carrier protein] isomerase: fabA; 3-hydroxyacyl-[acyl-carrier-protein] dehydratase: fabZ.
Step 28: trans-Hexadec-2-enoyl-[acp] <=> Hexadecanoyl-[acp]. Hexadecanoyl-[acp] + NAD+ <=> trans-Hexadec-2-enoyl-[acp] + NADH + H+ (R04969, EC 1.3.1.9). Catalysed by enoyl-[acyl-carrier protein] reductase / trans-2-enoyl-CoA reductase (NAD+): fabV.

[beta-Oxidation (module M00087, complete in this genome)]
Step 1: Palmitoyl-CoA <=> trans-Hexadec-2-enoyl-CoA. Palmitoyl-CoA + FAD <=> trans-Hexadec-2-enoyl-CoA + FADH2 (R01279, EC 1.3.8.7, 1.3.8.8, 1.3.99.-). Catalysed by acyl-CoA dehydrogenase: GTQ55_07035; long-chain-acyl-CoA dehydrogenase: GTQ55_02795; acyl-CoA dehydrogenase: GTQ55_09260.
Step 2: trans-Hexadec-2-enoyl-CoA <=> (S)-3-Hydroxyhexadecanoyl-CoA. (S)-3-Hydroxyhexadecanoyl-CoA <=> trans-Hexadec-2-enoyl-CoA + H2O (R04738, EC 4.2.1.17). Catalysed by 3-hydroxyacyl-CoA dehydrogenase / enoyl-CoA hydratase / 3-hydroxybutyryl-CoA epimerase: GTQ55_10550; 3-hydroxyacyl-CoA dehydrogenase / enoyl-CoA hydratase / 3-hydroxybutyryl-CoA epimerase / enoyl-CoA isomerase: fadB (GTQ55_07580).
Step 3: (S)-3-Hydroxyhexadecanoyl-CoA <=> 3-Oxopalmitoyl-CoA. (S)-3-Hydroxyhexadecanoyl-CoA + NAD+ <=> 3-Oxopalmitoyl-CoA + NADH + H+ (R04737, EC 1.1.1.35). Catalysed by 3-hydroxyacyl-CoA dehydrogenase / enoyl-CoA hydratase / 3-hydroxybutyryl-CoA epimerase: GTQ55_10550; 3-hydroxyacyl-CoA dehydrogenase / enoyl-CoA hydratase / 3-hydroxybutyryl-CoA epimerase / enoyl-CoA isomerase: fadB.
Step 4: 3-Oxopalmitoyl-CoA <=> Tetradecanoyl-CoA + Acetyl-CoA. Tetradecanoyl-CoA + Acetyl-CoA <=> CoA + 3-Oxopalmitoyl-CoA (R03991, EC 2.3.1.16). Catalysed by acetyl-CoA acyltransferase: GTQ55_07065, fadA (GTQ55_07585).
Step 5: Tetradecanoyl-CoA <=> trans-Tetradec-2-enoyl-CoA. Tetradecanoyl-CoA + FAD <=> trans-Tetradec-2-enoyl-CoA + FADH2 (R03990, EC 1.3.8.7, 1.3.8.8, 1.3.99.-). Catalysed by acyl-CoA dehydrogenase: GTQ55_07035; long-chain-acyl-CoA dehydrogenase: GTQ55_02795; acyl-CoA dehydrogenase: GTQ55_09260.
Step 6: trans-Tetradec-2-enoyl-CoA <=> (S)-3-Hydroxytetradecanoyl-CoA. (S)-3-Hydroxytetradecanoyl-CoA <=> trans-Tetradec-2-enoyl-CoA + H2O (R04740, EC 4.2.1.17). Catalysed by 3-hydroxyacyl-CoA dehydrogenase / enoyl-CoA hydratase / 3-hydroxybutyryl-CoA epimerase: GTQ55_10550; 3-hydroxyacyl-CoA dehydrogenase / enoyl-CoA hydratase / 3-hydroxybutyryl-CoA epimerase / enoyl-CoA isomerase: fadB.
Step 7: (S)-3-Hydroxytetradecanoyl-CoA <=> 3-Oxotetradecanoyl-CoA. (S)-3-Hydroxytetradecanoyl-CoA + NAD+ <=> 3-Oxotetradecanoyl-CoA + NADH (R04739, EC 1.1.1.35). Catalysed by 3-hydroxyacyl-CoA dehydrogenase / enoyl-CoA hydratase / 3-hydroxybutyryl-CoA epimerase: GTQ55_10550; 3-hydroxyacyl-CoA dehydrogenase / enoyl-CoA hydratase / 3-hydroxybutyryl-CoA epimerase / enoyl-CoA isomerase: fadB.
Step 8: 3-Oxotetradecanoyl-CoA <=> Lauroyl-CoA + Acetyl-CoA. Lauroyl-CoA + Acetyl-CoA <=> CoA + 3-Oxotetradecanoyl-CoA (R03858, EC 2.3.1.16). Catalysed by acetyl-CoA acyltransferase: GTQ55_07065, fadA.
Step 9: Lauroyl-CoA <=> 2-trans-Dodecenoyl-CoA. Lauroyl-CoA + FAD <=> 2-trans-Dodecenoyl-CoA + FADH2 (R03857, EC 1.3.8.7, 1.3.8.8, 1.3.99.-). Catalysed by acyl-CoA dehydrogenase: GTQ55_07035; long-chain-acyl-CoA dehydrogenase: GTQ55_02795; acyl-CoA dehydrogenase: GTQ55_09260.
Step 10: 2-trans-Dodecenoyl-CoA <=> (S)-3-Hydroxydodecanoyl-CoA. (S)-3-Hydroxydodecanoyl-CoA <=> 2-trans-Dodecenoyl-CoA + H2O (R04170, EC 4.2.1.17). Catalysed by 3-hydroxyacyl-CoA dehydrogenase / enoyl-CoA hydratase / 3-hydroxybutyryl-CoA epimerase: GTQ55_10550; 3-hydroxyacyl-CoA dehydrogenase / enoyl-CoA hydratase / 3-hydroxybutyryl-CoA epimerase / enoyl-CoA isomerase: fadB.
Step 11: (S)-3-Hydroxydodecanoyl-CoA <=> 3-Oxododecanoyl-CoA. (S)-3-Hydroxydodecanoyl-CoA + NAD+ <=> 3-Oxododecanoyl-CoA + NADH + H+ (R04741, EC 1.1.1.35). Catalysed by 3-hydroxyacyl-CoA dehydrogenase / enoyl-CoA hydratase / 3-hydroxybutyryl-CoA epimerase: GTQ55_10550; 3-hydroxyacyl-CoA dehydrogenase / enoyl-CoA hydratase / 3-hydroxybutyryl-CoA epimerase / enoyl-CoA isomerase: fadB.
Step 12: 3-Oxododecanoyl-CoA <=> Decanoyl-CoA + Acetyl-CoA. Decanoyl-CoA + Acetyl-CoA <=> CoA + 3-Oxododecanoyl-CoA (R04742, EC 2.3.1.16). Catalysed by acetyl-CoA acyltransferase: GTQ55_07065, fadA.
Step 13: Decanoyl-CoA <=> trans-Dec-2-enoyl-CoA. Decanoyl-CoA + FAD <=> trans-Dec-2-enoyl-CoA + FADH2 (R04754, EC 1.3.8.7, 1.3.8.8, 1.3.99.-). Catalysed by acyl-CoA dehydrogenase: GTQ55_07035; long-chain-acyl-CoA dehydrogenase: GTQ55_02795; acyl-CoA dehydrogenase: GTQ55_09260.
Step 14: trans-Dec-2-enoyl-CoA <=> (S)-Hydroxydecanoyl-CoA. (S)-Hydroxydecanoyl-CoA <=> trans-Dec-2-enoyl-CoA + H2O (R04744, EC 4.2.1.17). Catalysed by 3-hydroxyacyl-CoA dehydrogenase / enoyl-CoA hydratase / 3-hydroxybutyryl-CoA epimerase: GTQ55_10550; 3-hydroxyacyl-CoA dehydrogenase / enoyl-CoA hydratase / 3-hydroxybutyryl-CoA epimerase / enoyl-CoA isomerase: fadB.
Step 15: (S)-Hydroxydecanoyl-CoA <=> 3-Oxodecanoyl-CoA. Reaction R04743. No gene is listed for this step.
Step 16: 3-Oxodecanoyl-CoA <=> Octanoyl-CoA + Acetyl-CoA. Octanoyl-CoA + Acetyl-CoA <=> CoA + 3-Oxodecanoyl-CoA (R03778, EC 2.3.1.16). Catalysed by acetyl-CoA acyltransferase: GTQ55_07065, fadA.
Step 17: Octanoyl-CoA <=> trans-Oct-2-enoyl-CoA. Octanoyl-CoA + FAD <=> trans-Oct-2-enoyl-CoA + FADH2 (R03777, EC 1.3.8.7, 1.3.8.8, 1.3.99.-). Catalysed by acyl-CoA dehydrogenase: GTQ55_07035; long-chain-acyl-CoA dehydrogenase: GTQ55_02795; acyl-CoA dehydrogenase: GTQ55_09260.
Step 18: trans-Oct-2-enoyl-CoA <=> (S)-3-Hydroxyoctanoyl-CoA. (S)-3-Hydroxyoctanoyl-CoA <=> trans-Oct-2-enoyl-CoA + H2O (R04746, EC 4.2.1.17). Catalysed by 3-hydroxyacyl-CoA dehydrogenase / enoyl-CoA hydratase / 3-hydroxybutyryl-CoA epimerase: GTQ55_10550; 3-hydroxyacyl-CoA dehydrogenase / enoyl-CoA hydratase / 3-hydroxybutyryl-CoA epimerase / enoyl-CoA isomerase: fadB.
Step 19: (S)-3-Hydroxyoctanoyl-CoA <=> 3-Oxooctanoyl-CoA. (S)-3-Hydroxyoctanoyl-CoA + NAD+ <=> 3-Oxooctanoyl-CoA + NADH + H+ (R04745, EC 1.1.1.35). Catalysed by 3-hydroxyacyl-CoA dehydrogenase / enoyl-CoA hydratase / 3-hydroxybutyryl-CoA epimerase: GTQ55_10550; 3-hydroxyacyl-CoA dehydrogenase / enoyl-CoA hydratase / 3-hydroxybutyryl-CoA epimerase / enoyl-CoA isomerase: fadB.
Step 20: 3-Oxooctanoyl-CoA <=> Hexanoyl-CoA + Acetyl-CoA. Hexanoyl-CoA + Acetyl-CoA <=> CoA + 3-Oxooctanoyl-CoA (R04747, EC 2.3.1.16). Catalysed by acetyl-CoA acyltransferase: GTQ55_07065, fadA.
Step 21: Hexanoyl-CoA <=> trans-Hex-2-enoyl-CoA. Hexanoyl-CoA + FAD <=> trans-Hex-2-enoyl-CoA + FADH2 (R04751, EC 1.3.8.7, 1.3.8.8, 1.3.99.-). Catalysed by acyl-CoA dehydrogenase: GTQ55_07035; long-chain-acyl-CoA dehydrogenase: GTQ55_02795; acyl-CoA dehydrogenase: GTQ55_09260.
Step 22: trans-Hex-2-enoyl-CoA <=> (S)-Hydroxyhexanoyl-CoA. (S)-Hydroxyhexanoyl-CoA <=> trans-Hex-2-enoyl-CoA + H2O (R04749, EC 4.2.1.17). Catalysed by 3-hydroxyacyl-CoA dehydrogenase / enoyl-CoA hydratase / 3-hydroxybutyryl-CoA epimerase: GTQ55_10550; 3-hydroxyacyl-CoA dehydrogenase / enoyl-CoA hydratase / 3-hydroxybutyryl-CoA epimerase / enoyl-CoA isomerase: fadB.
Step 23: (S)-Hydroxyhexanoyl-CoA <=> 3-Oxohexanoyl-CoA. (S)-Hydroxyhexanoyl-CoA + NAD+ <=> 3-Oxohexanoyl-CoA + NADH + H+ (R04748, EC 1.1.1.35). Catalysed by 3-hydroxyacyl-CoA dehydrogenase / enoyl-CoA hydratase / 3-hydroxybutyryl-CoA epimerase: GTQ55_10550; 3-hydroxyacyl-CoA dehydrogenase / enoyl-CoA hydratase / 3-hydroxybutyryl-CoA epimerase / enoyl-CoA isomerase: fadB.
Step 24: 3-Oxohexanoyl-CoA <=> Butanoyl-CoA + Acetyl-CoA. Acetyl-CoA + Butanoyl-CoA <=> CoA + 3-Oxohexanoyl-CoA (R01177, EC 2.3.1.16, 2.3.1.9). Catalysed by acetyl-CoA C-acetyltransferase: GTQ55_07065, GTQ55_08295, GTQ55_10555, GTQ55_13185; acetyl-CoA acyltransferase: GTQ55_07065, fadA.
Step 25: Butanoyl-CoA <=> Crotonoyl-CoA. Butanoyl-CoA + FAD <=> FADH2 + Crotonoyl-CoA (R01175, EC 1.3.8.7, 1.3.99.-). Catalysed by acyl-CoA dehydrogenase: GTQ55_07035; acyl-CoA dehydrogenase: GTQ55_09260.
Step 26: Crotonoyl-CoA <=> (S)-3-Hydroxybutanoyl-CoA. (S)-3-Hydroxybutanoyl-CoA <=> Crotonoyl-CoA + H2O (R03026, EC 4.2.1.17). Catalysed by 3-hydroxyacyl-CoA dehydrogenase / enoyl-CoA hydratase / 3-hydroxybutyryl-CoA epimerase: GTQ55_10550; 3-hydroxyacyl-CoA dehydrogenase / enoyl-CoA hydratase / 3-hydroxybutyryl-CoA epimerase / enoyl-CoA isomerase: fadB.
Step 27: (S)-3-Hydroxybutanoyl-CoA <=> Acetoacetyl-CoA. (S)-3-Hydroxybutanoyl-CoA + NAD+ <=> Acetoacetyl-CoA + NADH + H+ (R01975, EC 1.1.1.35). Catalysed by 3-hydroxyacyl-CoA dehydrogenase / enoyl-CoA hydratase / 3-hydroxybutyryl-CoA epimerase: GTQ55_10550; 3-hydroxyacyl-CoA dehydrogenase / enoyl-CoA hydratase / 3-hydroxybutyryl-CoA epimerase / enoyl-CoA isomerase: fadB.
Step 28: Acetoacetyl-CoA <=> Acetyl-CoA. 2 Acetyl-CoA <=> CoA + Acetoacetyl-CoA (R00238, EC 2.3.1.16, 2.3.1.9). Catalysed by acetyl-CoA C-acetyltransferase: GTQ55_07065, GTQ55_08295, GTQ55_10555, GTQ55_13185; acetyl-CoA acyltransferase: GTQ55_07065, fadA.

[Tetrahydrofolate biosynthesis, GTP => THF (module M00126, complete in this genome)]
Step 1: GTP <=> Formamidopyrimidine nucleoside triphosphate. GTP + H2O <=> Formamidopyrimidine nucleoside triphosphate (R00428, EC 3.5.4.16). Catalysed by GTP cyclohydrolase IA: folE (GTQ55_11935).
Step 2: Formamidopyrimidine nucleoside triphosphate <=> 2,5-Diaminopyrimidine nucleoside triphosphate. Formamidopyrimidine nucleoside triphosphate + H2O <=> 2,5-Diaminopyrimidine nucleoside triphosphate + Formate (R05046, EC 3.5.4.16). Catalysed by GTP cyclohydrolase IA: folE.
Step 3: 2,5-Diaminopyrimidine nucleoside triphosphate <=> 2,5-Diamino-6-(5'-triphosphoryl-3',4'-trihydroxy-2'-oxopentyl)-amino-4-oxopyrimidine (R05048, EC 3.5.4.16). Catalysed by GTP cyclohydrolase IA: folE.
Step 4: 2,5-Diamino-6-(5'-triphosphoryl-3',4'-trihydroxy-2'-oxopentyl)-amino-4-oxopyrimidine <=> 7,8-Dihydroneopterin 3'-triphosphate. 7,8-Dihydroneopterin 3'-triphosphate + H2O <=> 2,5-Diamino-6-(5'-triphosphoryl-3',4'-trihydroxy-2'-oxopentyl)-amino-4-oxopyrimidine (R04639, EC 3.5.4.16). Catalysed by GTP cyclohydrolase IA: folE.
Step 5: 7,8-Dihydroneopterin 3'-triphosphate <=> Dihydroneopterin phosphate. Reaction R04638. No gene is listed for this step.
Step 6: Dihydroneopterin phosphate <=> 7,8-Dihydroneopterin. Reaction R04621. No gene is listed for this step.
* Alternative to steps 5-6: 7,8-Dihydroneopterin 3'-triphosphate <=> 7,8-Dihydroneopterin. 7,8-Dihydroneopterin 3'-triphosphate + 3 H2O <=> 7,8-Dihydroneopterin + 3 Orthophosphate (R04620, EC 3.1.3.1). Catalysed by alkaline phosphatase: GTQ55_00735, GTQ55_00740.
Step 7: 7,8-Dihydroneopterin <=> 6-(Hydroxymethyl)-7,8-dihydropterin. 7,8-Dihydroneopterin <=> Glycolaldehyde + 6-(Hydroxymethyl)-7,8-dihydropterin (R03504, EC 4.1.2.25). Catalysed by 7,8-dihydroneopterin aldolase/epimerase/oxygenase: folB (GTQ55_16165).
Step 8: 6-(Hydroxymethyl)-7,8-dihydropterin <=> 6-Hydroxymethyl-7,8-dihydropterin diphosphate. ATP + 6-(Hydroxymethyl)-7,8-dihydropterin <=> AMP + 6-Hydroxymethyl-7,8-dihydropterin diphosphate (R03503, EC 2.7.6.3). Catalysed by 2-amino-4-hydroxy-6-hydroxymethyldihydropteridine diphosphokinase: folK (GTQ55_13525), folK (GTQ55_16160).
Step 9: From the product of step 7: 6-(Hydroxymethyl)-7,8-dihydropterin <=> Dihydropteroate. 6-(Hydroxymethyl)-7,8-dihydropterin + 4-Aminobenzoate <=> Dihydropteroate + H2O (R03066, EC 2.5.1.15). Catalysed by dihydropteroate synthase: folP (GTQ55_14290).
Step 10: From the product of step 8: 6-Hydroxymethyl-7,8-dihydropterin diphosphate <=> Dihydropteroate. 6-Hydroxymethyl-7,8-dihydropterin diphosphate + 4-Aminobenzoate <=> Diphosphate + Dihydropteroate (R03067, EC 2.5.1.15). Catalysed by dihydropteroate synthase: folP.
Step 11: Dihydropteroate <=> Dihydrofolate. ATP + Dihydropteroate + L-Glutamate <=> ADP + Orthophosphate + Dihydrofolate (R02237, EC 6.3.2.12, 6.3.2.17). Catalysed by dihydrofolate synthase / folylpolyglutamate synthase: folC (GTQ55_11855).
Step 12: Dihydrofolate <=> Tetrahydrofolate. Tetrahydrofolate + NAD+ <=> Dihydrofolate + NADH + H+ (R00936, EC 1.5.1.3). Catalysed by dihydrofolate reductase: GTQ55_02975. Alternatively: Tetrahydrofolate + NADP+ <=> Dihydrofolate + NADPH + H+ (R00939, EC 1.5.1.3). Catalysed by dihydrofolate reductase: GTQ55_02975.

[Pentose phosphate pathway (Pentose phosphate cycle) (module M00004, complete in this genome)]
Step 1: beta-D-Glucose 6-phosphate <=> D-Glucono-1,5-lactone 6-phosphate. beta-D-Glucose 6-phosphate + NADP+ <=> D-Glucono-1,5-lactone 6-phosphate + NADPH + H+ (R02736, EC 1.1.1.363, 1.1.1.49). Catalysed by glucose-6-phosphate 1-dehydrogenase: zwf (GTQ55_04900). Alternatively: beta-D-Glucose 6-phosphate + NAD+ <=> D-Glucono-1,5-lactone 6-phosphate + NADH + H+ (R10907, EC 1.1.1.363). Catalysed by glucose-6-phosphate 1-dehydrogenase: zwf.
Step 2: D-Glucono-1,5-lactone 6-phosphate <=> 6-Phospho-D-gluconate. D-Glucono-1,5-lactone 6-phosphate + H2O <=> 6-Phospho-D-gluconate (R02035, EC 3.1.1.31). Catalysed by 6-phosphogluconolactonase: pgl (GTQ55_04905).
Step 3: 6-Phospho-D-gluconate <=> D-Ribulose 5-phosphate. 6-Phospho-D-gluconate + NADP+ <=> D-Ribulose 5-phosphate + CO2 + NADPH + H+ (R01528, EC 1.1.1.44). Catalysed by 6-phosphogluconate dehydrogenase: gndA (GTQ55_11020). Alternatively: 6-Phospho-D-gluconate + NAD+ <=> D-Ribulose 5-phosphate + CO2 + NADH + H+ (R10221, EC 1.1.1.343). Catalysed by 6-phosphogluconate dehydrogenase: gndA.
Step 4: D-Ribulose 5-phosphate <=> D-Xylulose 5-phosphate (R01529, EC 5.1.3.1). Catalysed by ribulose-phosphate 3-epimerase: GTQ55_16065.
Step 5: From the product of step 3: D-Ribulose 5-phosphate <=> D-Ribose 5-phosphate. D-Ribose 5-phosphate <=> D-Ribulose 5-phosphate (R01056, EC 5.3.1.6). Catalysed by ribose 5-phosphate isomerase A: rpiA (GTQ55_02830).
Step 6: D-Ribose 5-phosphate + D-Xylulose 5-phosphate <=> Sedoheptulose 7-phosphate + D-Glyceraldehyde 3-phosphate. Sedoheptulose 7-phosphate + D-Glyceraldehyde 3-phosphate <=> D-Ribose 5-phosphate + D-Xylulose 5-phosphate (R01641, EC 2.2.1.1). Catalysed by transketolase: tkt (GTQ55_02400).
Step 7: Sedoheptulose 7-phosphate + D-Glyceraldehyde 3-phosphate <=> D-Erythrose 4-phosphate + D-Fructose 6-phosphate (R08575, EC 2.2.1.2). Catalysed by transaldolase: tal (GTQ55_13915), tal (GTQ55_16240).
Step 8: D-Erythrose 4-phosphate + D-Xylulose 5-phosphate <=> D-Fructose 6-phosphate + D-Glyceraldehyde 3-phosphate. D-Fructose 6-phosphate + D-Glyceraldehyde 3-phosphate <=> D-Erythrose 4-phosphate + D-Xylulose 5-phosphate (R01067, EC 2.2.1.1). Catalysed by transketolase: tkt.
Step 9: D-Fructose 6-phosphate <=> alpha-D-Glucose 6-phosphate. alpha-D-Glucose 6-phosphate <=> D-Fructose 6-phosphate (R13199, EC 5.3.1.9). Catalysed by glucose-6-phosphate isomerase: GTQ55_04890, GTQ55_12640.
Step 10: alpha-D-Glucose 6-phosphate <=> beta-D-Glucose 6-phosphate (R02739, EC 5.1.3.15, 5.3.1.9). Catalysed by glucose-6-phosphate 1-epimerase: GTQ55_13550; glucose-6-phosphate isomerase: GTQ55_04890, GTQ55_12640.

[Citrate cycle (TCA cycle, Krebs cycle) (module M00009, complete in this genome)]
Step 1: Acetyl-CoA + Oxaloacetate <=> Citrate. Citrate + CoA <=> Acetyl-CoA + H2O + Oxaloacetate (R00351, EC 2.3.3.1, 2.3.3.5). Catalysed by citrate synthase: gltA (GTQ55_05340); 2-methylcitrate synthase: prpC (GTQ55_08360).
Step 2: Citrate <=> Isocitrate. Citrate <=> cis-Aconitate + H2O (R01325, EC 4.2.1.3). Catalysed by aconitate hydratase 2 / 2-methylisocitrate dehydratase: acnB (GTQ55_07820); aconitate hydratase A / 2-methylisocitrate dehydratase: GTQ55_15125. Then: Isocitrate <=> cis-Aconitate + H2O (R01900, EC 4.2.1.3). Catalysed by aconitate hydratase 2 / 2-methylisocitrate dehydratase: acnB; aconitate hydratase A / 2-methylisocitrate dehydratase: GTQ55_15125. Alternatively: Citrate <=> Isocitrate (R01324, EC 4.2.1.3). Catalysed by aconitate hydratase 2 / 2-methylisocitrate dehydratase: acnB; aconitate hydratase A / 2-methylisocitrate dehydratase: GTQ55_15125.
Step 3: Isocitrate <=> 2-Oxoglutarate. Isocitrate + NADP+ <=> Oxalosuccinate + NADPH + H+ (R01899, EC 1.1.1.42). Catalysed by isocitrate dehydrogenase: GTQ55_09175. Then: Oxalosuccinate <=> 2-Oxoglutarate + CO2 (R00268, EC 1.1.1.42). Catalysed by isocitrate dehydrogenase: GTQ55_09175. Alternatively: Isocitrate + NADP+ <=> 2-Oxoglutarate + CO2 + NADPH + H+ (R00267, EC 1.1.1.42). Catalysed by isocitrate dehydrogenase: GTQ55_09175.
Step 4: 2-Oxoglutarate + Enzyme N6-(lipoyl)lysine => [Dihydrolipoyllysine-residue succinyltransferase] S-succinyldihydrolipoyllysine. 2-Oxoglutarate + Thiamin diphosphate <=> 3-Carboxy-1-hydroxypropyl-ThPP + CO2 (R00621, EC 1.2.4.2). Catalysed by 2-oxoglutarate dehydrogenase E1 component: GTQ55_05365. Then: 3-Carboxy-1-hydroxypropyl-ThPP + Enzyme N6-(lipoyl)lysine <=> [Dihydrolipoyllysine-residue succinyltransferase] S-succinyldihydrolipoyllysine + Thiamin diphosphate (R03316, EC 1.2.4.2). Catalysed by 2-oxoglutarate dehydrogenase E1 component: GTQ55_05365. Alternatively: 2-Oxoglutarate + Enzyme N6-(lipoyl)lysine <=> [Dihydrolipoyllysine-residue succinyltransferase] S-succinyldihydrolipoyllysine + CO2 (R01700, EC 1.2.4.2). Catalysed by 2-oxoglutarate dehydrogenase E1 component: GTQ55_05365.
Step 5: [Dihydrolipoyllysine-residue succinyltransferase] S-succinyldihydrolipoyllysine => Succinyl-CoA + Enzyme N6-(dihydrolipoyl)lysine. Succinyl-CoA + Enzyme N6-(dihydrolipoyl)lysine <=> CoA + [Dihydrolipoyllysine-residue succinyltransferase] S-succinyldihydrolipoyllysine (R02570, EC 2.3.1.61). Catalysed by 2-oxoglutarate dehydrogenase E2 component (dihydrolipoamide succinyltransferase): odhB (GTQ55_05370).
Step 6: Enzyme N6-(dihydrolipoyl)lysine <=> Enzyme N6-(lipoyl)lysine. Enzyme N6-(dihydrolipoyl)lysine + NAD+ <=> Enzyme N6-(lipoyl)lysine + NADH + H+ (R07618, EC 1.8.1.4). Catalysed by dihydrolipoyl dehydrogenase: lpdA (GTQ55_05375).
Step 7: Succinyl-CoA <=> Succinate. ATP + Succinate + CoA <=> ADP + Orthophosphate + Succinyl-CoA (R00405, EC 6.2.1.5). Catalysed by succinyl-CoA synthetase alpha subunit: sucD (GTQ55_05385); succinyl-CoA synthetase beta subunit: sucC (GTQ55_05380).
Step 8: Succinate <=> Fumarate. Quinone + Succinate <=> Hydroquinone + Fumarate (R02164, EC 1.3.5.1). Catalysed by succinate dehydrogenase flavoprotein subunit: GTQ55_05355; succinate dehydrogenase iron-sulfur subunit: sdhB (GTQ55_05360); succinate dehydrogenase cytochrome b subunit: sdhC (GTQ55_05345); succinate dehydrogenase membrane anchor subunit: sdhD (GTQ55_05350).
Step 9: Fumarate <=> (S)-Malate. (S)-Malate <=> Fumarate + H2O (R01082, EC 4.2.1.2). Catalysed by fumarate hydratase, class I: GTQ55_06465; fumarate hydratase, class II: GTQ55_07395.
Step 10: (S)-Malate <=> Oxaloacetate. (S)-Malate + NAD+ <=> Oxaloacetate + NADH + H+ (R00342, EC 1.1.1.37). Catalysed by malate dehydrogenase: GTQ55_09365.

[Valine/isoleucine biosynthesis, pyruvate => valine / 2-oxobutanoate => isoleucine (module M00019, complete in this genome)]
Step 1: Pyruvate <=> (S)-2-Acetolactate. (S)-2-Acetolactate + CO2 <=> 2 Pyruvate (R00226, EC 2.2.1.6). Catalysed by acetolactate synthase I/II/III large subunit: GTQ55_02680, GTQ55_04250, GTQ55_11640; acetolactate synthase I/III small subunit: ilvN (GTQ55_04255).
Step 2: (S)-2-Acetolactate <=> 3-Hydroxy-3-methyl-2-oxobutanoic acid (R05071, EC 1.1.1.86). Catalysed by ketol-acid reductoisomerase: ilvC (GTQ55_04260).
